One subsystem of AGORA2 Escherichia coli KTE39, a genome-scale metabolic model of Escherichia coli KTE39, version 2.01: 6 reactions and 8 genes.

1. Carnityl-CoA dehydratse, EC 4.2.1.149
   L-Carnitinyl-CoA <=> crotonobetainyl-CoA + H2O  (cytosol)
   Genes: WP_000004399.1 or WG9_RS21805
   MetaNetX MNXR20191

2. 2,3-dihydroxybenzoate adenylate synthase, EC 2.7.7.58
   2,3-Dihydroxybenzoate + ATP + H+ => (2,3-Dihydroxybenzoyl)adenylate + Diphosphate  (cytosol)
   Genes: WG9_RS18615
   MetaNetX MNXR1543

3. Protein arginine iminohydrolase
   L-Arginyl-Protein + H2O + H+ <=> Ammonium + Protein L-citrulline  (cytosol)
   Genes: WG9_RS18895

4. NADPH protein-disulfide oxidoreductase
   NADP+ + Protein dithiol <=> H+ + NADPH + Protein disulfide  (cytosol)
   Genes: WG9_RS23540
   MetaNetX MNXR7442

5. triphosphoribosyl-dephospho-CoA synthase
   ATP + Dephospho-CoA + H+ <=> Adenine + 2-(5-triphosphoribosyl)-3-dephospho-CoA  (cytosol)
   Genes: WG9_RS08620 or WP_001295473.1

6. Peptide-methionine thioredoxin-disulfide S-oxidoreductase
   H2O + Peptide-L-methionine + Oxidized thioredoxin <=> Peptide-L-methionine (R)-S-oxide + Reduced thioredoxin  (cytosol)
   Genes: WG9_RS11955
   MetaNetX MNXR85179

Subsystem: Others